Thiamine metabolism in Mycobacterium sp. EPa45
Subsystem of KBase model GCF_001021385.1, a genome-scale metabolic model of Mycobacterium sp. EPa45. It holds 6 reactions and 5 genes.
The model file names no subsystems; reactions are grouped by the subsystem or pathway that their identifiers have in BiGG, VMH, KEGG or MetaCyc, so a group may be only a fragment of its pathway.

- ATP + Toxopyrimidine <-> ADP + H+ + 4-Amino-5-phosphomethyl-2-methylpyrimidine in the cytosol. ATP:4-amino-5-hydroxymethyl-2-methylpyrimidine 5-phosphotransferase (EC 2.7.1.49), encoded by AB431_RS03265. KEGG R03471.
- ATP + H+ + 4-Amino-5-phosphomethyl-2-methylpyrimidine <-> ADP + 4-Amino-2-methyl-5-diphosphomethylpyrimidine in the cytosol. ATP:4-amino-2-methyl-5-phosphomethylpyrimidine phosphotransferase (EC 2.7.4.7), encoded by AB431_RS03265. KEGG R04509.
- 4-Methyl-5--2-phosphoethyl-thiazole + 4-Amino-2-methyl-5-diphosphomethylpyrimidine <-> PPi + Thiamine phosphate in the cytosol. 2-methyl-4-amino-5-hydroxymethylpyrimidine-diphosphate:4-methyl-5-(2-phosphoethyl)-thiazole 2-methyl-4-aminopyridine-5-methenyltransferase (EC 2.5.1.3), encoded by AB431_RS03190. KEGG R03223.
- ATP + H+ + Thiamine phosphate <-> ADP + TPP in the cytosol. ATP:thiamin-phosphate phosphotransferase (EC 2.7.4.16), encoded by AB431_RS10515. KEGG R00617.
- Glycine -> 3 H+ + Iminoglycine in the cytosol. glycine oxidase (EC 1.4.3.19), encoded by AB431_RS03195. KEGG R07463.
- Pyruvate + H+ + Glyceraldehyde3-phosphate -> CO2 + 1-deoxy-D-xylulose5-phosphate in the cytosol. 1-Deoxy-D-xylulose-5-phosphate pyruvate-lyase (carboxylating) (EC 2.2.1.7), encoded by AB431_RS11995. KEGG R05636.